Drug metabolism - cytochrome P450 in an organism or community that the file does not name
Subsystem of XR_SR (itsamit/BovineGut), a genome-scale metabolic model of an organism or community that the file does not name. It holds 3 reactions and 1 gene.
The model file names no subsystems; reactions are grouped by the subsystem or pathway that their identifiers have in BiGG, VMH, KEGG or MetaCyc, so a group may be only a fragment of its pathway.

- 4-Hydroxy-5-phenyltetrahydro-1,3-oxazin-2-one + NAD ⇌ 5-Phenyl-1,3-oxazinane-2,4-dione + NADH + H+ in the c0sr. 4-hydroxy-5-phenyltetrahydro-1,3-oxazin-2-one:NAD+ oxidoreductase (EC 1.1.1.1), encoded by fig|6666666.1104745.peg.243.
- Aldophosphamide + NADH + H+ ⇌ Alcophosphamide + NAD in the c0sr. alcophosphamide:NAD+ oxidoreductase (EC 1.1.1.1), encoded by fig|6666666.1104745.peg.243.
- 2-Phenyl-1,3-propanediol monocarbamate + NAD ⇌ 3-Carbamoyl-2-phenylpropionaldehyde + NADH + H+ in the c0sr. 2-phenyl-1,3-propanediol monocarbamate:NAD+ oxidoreductase (EC 1.1.1.1), encoded by fig|6666666.1104745.peg.243.